Glycosphingolipid biosynthesis-ganglio series in Homo sapiens
Subsystem of model_modified (SysBioChalmers/EnzymeConstrained_humanModels), a genome-scale metabolic model of Homo sapiens. It holds 23 reactions and 14 genes.

- GD3 + UDP-N-acetyl-D-galactosamine → GD2 + H+ + UDP in the cytosol. (N-Acetylneuraminyl)-Galactosylglucosylceramide N-Acetylgalactosaminyltransferase (EC 2.4.1.92), encoded by B4GALNT1.
- GD2 + UDP-galactose → GD1b + H+ + UDP in the cytosol. Ganglioside Galactosyltransferase (EC 2.4.1.62), encoded by B3GALT4.
- CMP-N-acetylneuraminate + GD1b → CMP + GT1b + H+ in the cytosol. Beta-Galactoside Alpha-2, 3-Sialyltransferase (EC 2.4.99.4), encoded by ST3GAL1 or ST3GAL4 or ST3GAL2.
- GT1b + H2O → GD1b + N-acetylneuraminate in the cytosol. HMR_0845 (EC 3.2.1.18), encoded by NEU3 or NEU1.
- CMP-N-acetylneuraminate + GT1b → CMP + GQ1balpha + H+ in the cytosol. HMR 0848 (EC 2.4.99.-), encoded by ST6GALNAC6.
- GQ1b + H2O → GT1b + N-acetylneuraminate in the cytosol. Exo-Alpha-Sialidase (EC 3.2.1.18), encoded by NEU3 or NEU1.
- CMP-N-acetylneuraminate + GD3 → CMP + GT3 + H+ in the cytosol. Alpha-N-Acetylneuraminate Alpha-2, 8-Sialyltransferase (EC 2.4.99.8, 2.4.99.-), encoded by ST8SIA5.
- GT3 + UDP-N-acetyl-D-galactosamine → GT2 + H+ + UDP in the cytosol. HMR_0856 (EC 2.4.1.92), encoded by B4GALNT1.
- GT2 + UDP-galactose → GT1c + H+ + UDP in the cytosol. HMR_0857 (EC 2.4.1.62), encoded by B3GALT4.
- LacCer pool + UDP-N-acetyl-D-galactosamine → GA2 + H+ + UDP in the cytosol. (N-Acetylneuraminyl)-Galactosylglucosylceramide N-Acetylgalactosaminyltransferase (EC 2.4.1.92), encoded by B4GALNT1.
- GA2 + UDP-galactose → GA1 + H+ + UDP in the cytosol. Ganglioside Galactosyltransferase (EC 2.4.1.62), encoded by B3GALT4.
- CMP-N-acetylneuraminate + GA1 → CMP + GM1b + H+ in the cytosol. Beta-Galactoside Alpha-2, 3-Sialyltransferase (EC 2.4.99.4), encoded by ST3GAL1 or ST3GAL4 or ST3GAL2.
- CMP-N-acetylneuraminate + GM1b → CMP + GD1a + H+ in the cytosol. HMR 0823 (EC 2.4.99.-, 2.4.99.7), encoded by ST6GALNAC4 or ST6GALNAC6.
- GD1a + H2O → GM1 + N-acetylneuraminate in the cytosol. HMR_0838 (EC 3.2.1.18), encoded by NEU3 or NEU1.
- CMP-N-acetylneuraminate + GM1 → CMP + GD1a in the cytosol. Beta-Galactoside Alpha-2, 3-Sialyltransferase (EC 2.4.99.4), encoded by ST3GAL1 or ST3GAL4 or ST3GAL2.
- CMP-N-acetylneuraminate + GA1 → CMP + GM1 in the cytosol. Lactosylceramide Alpha-2, 3-Sialyltransferase (EC 2.4.99.9), encoded by ST3GAL5.
- GA2 + H2O → LacCer pool + N-acetylgalactosamine in the cytosol. Beta-N-Acetylhexosaminidase (EC 3.2.1.52), encoded by HEXB or HEXD or HEXA.
- CMP-N-acetylneuraminate + LacCer pool → CMP + GM3 + H+ in the cytosol. Lactosylceramide Alpha-2, 3-Sialyltransferase (EC 2.4.99.9), encoded by ST3GAL5.
- GM3 + H2O → LacCer pool + N-acetylneuraminate in the cytosol. Exo-Alpha-Sialidase (EC 3.2.1.18), encoded by NEU3 or NEU1.
- CMP-N-acetylneuraminate + GA2 → CMP + GM2 in the cytosol. Lactosylceramide Alpha-2, 3-Sialyltransferase (EC 2.4.99.9), encoded by ST3GAL5.
- GM2 + H2O → GM3 + N-acetylgalactosamine in the cytosol. Beta-N-Acetylhexosaminidase (EC 3.2.1.52), encoded by HEXB or HEXD or HEXA.
- GM2 + UDP-galactose → GM1 + UDP in the cytosol. Ganglioside Galactosyltransferase (EC 2.4.1.62), encoded by B3GALT4.
- GM2 + H2O → GA2 + N-acetylneuraminate in the cytosol. HMR_0850 (EC 3.2.1.18), encoded by NEU3 or NEU1.